A KEGG organism pathway
Organism: Chlamydia pecorum W73 (Prokaryotes > Bacteria > Chlamydiota > Chlamydia)
Projected from a reference pathway through KEGG orthologs, so not all of it need apply to this organism.

Reaction sequence 1 (genes listed for only part of it)
1. D-Glucose 1-phosphate => UDP-glucose. Reaction R00289. No gene is listed for this step.
2. UDP-glucose => Amylose. Reaction R00292. No gene is listed for this step.
3. From the substrate of step 1: D-Glucose 1-phosphate => ADP-glucose. ATP + D-Glucose 1-phosphate <=> Diphosphate + ADP-glucose (R00948, EC 2.7.7.27). Catalysed by glucose-1-phosphate adenylyltransferase: glgC (CPE2_0138).
4. ADP-glucose => Amylose. ADP-glucose + Amylose <=> ADP + Amylose (R02421, EC 2.4.1.21). Catalysed by starch synthase: glgA (CPE2_0782).
5. Amylose <=> Starch (R02110, EC 2.4.1.18). Catalysed by 1,4-alpha-glucan branching enzyme: glgB (CPE2_0271).

Further reactions
* Starch => Maltodextrin. Starch + n H2O <=> (n+1) Maltodextrin (R11261, EC 3.2.1.68). Catalysed by isoamylase: CPE2_0395.
* Starch => D-Glucose 1-phosphate. Starch + Orthophosphate <=> Amylose + D-Glucose 1-phosphate (R02111, EC 2.4.1.1). Catalysed by glycogen phosphorylase: glgP (CPE2_0460); 4-alpha-glucanotransferase: malQ (CPE2_0441).
* D-Glucose 6-phosphate <=> D-Fructose 6-phosphate (R00771, EC 5.3.1.9). Catalysed by glucose-6-phosphate isomerase: pgi (CPE2_0705).
* Maltose => D-Glucose + Amylose. Amylose + n D-Glucose <=> n Maltose (R05196, EC 2.4.1.25). Catalysed by 4-alpha-glucanotransferase: malQ.

This pathway is Starch and sucrose metabolism - Chlamydia pecorum W73.
KEGG pathway cper00500
Class: Metabolism > Carbohydrate metabolism

Modules complete in this genome
* Glycogen biosynthesis, glucose-1P => glycogen/starch (M00854)
